CH13-bin.12 (IdunBurgos/Enrichment_cultures_GEM_analysis): Transport, Outer Membrane Porin
Organism: an organism or community that the file does not name
22 reactions.
The model file names no subsystems; reactions are grouped by the subsystem or pathway that their identifiers have in BiGG, VMH, KEGG or MetaCyc, so a group may be only a fragment of its pathway.

- CO2 [extracellular space] ⇌ CO2 [periplasm]. CO2 transport via diffusion (extracellular to periplasm), spontaneous (no gene).
- H2O [extracellular space] ⇌ H2O [periplasm]. H2O transport via diffusion (extracellular to periplasm), spontaneous (no gene).
- Ammonium [extracellular space] ⇌ Ammonium [periplasm]. Ammonia transport via diffusion (extracellular to periplasm), spontaneous (no gene).
Boundary reactions, extracellular space, both ways: N-Acetyl-D-glucosamine 1-phosphate; Agmatine; N-Acetyl-D-glucosamine(anhydrous)N-Acetylmuramic acid; Cadmium; Cys Gly; Chloramphenicol; D-Alanine; 1,5-Diaminopentane; Glycerophosphoglycerol; D-Galactose; Indole; Lactose; L-Lysine; L-Methionine; Nickel; Phosphate; L-Prolinylglycine; Sulfate; Tetracycline.